One subsystem of AGORA2 Escherichia coli P0305260 3, a genome-scale metabolic model of Escherichia coli P0305260 3, version 2.01: 3 reactions and 1 gene.

- Water + 1D-myo-inositol 1-phosphate(2-) -> myo-inositol + hydrogenphosphate in the cytosol. Myo-Inositol 1-Phosphatase (EC 3.1.3.25), encoded by ECP03052603_RS13935.
- Water + 1D-myo-inositol 3-phosphate(2-) -> myo-inositol + hydrogenphosphate in the cytosol. Myo-Inositol 3-Phosphatase (EC 3.1.3.25), encoded by ECP03052603_RS13935.
- Water + 1D-myo-inositol 4-phosphate(2-) -> myo-inositol + hydrogenphosphate in the cytosol. Myo-Inositol 4-Phosphatase (EC 3.1.3.25), encoded by ECP03052603_RS13935.

Subsystem: Inositol phosphate metabolism